One subsystem of Arnold2014_fum2_Cntl_Loopless_Cyclic_D0 (HAHerrmann/FluxSamplingCol0Fum2), a genome-scale metabolic model of Arabidopsis thaliana: 3 reactions and 9 genes.

1. inorganic PPiase, EC 3.6.1.1
   H2O, water + Diphosphate, Pyrophosphate -> 2 Orthophosphate  (chloroplast)
   Genes: PPa6

2. inorganic PPiase, EC 3.6.1.1
   H2O, water + Diphosphate, Pyrophosphate -> H+, proton + 2 Orthophosphate  (cytosol)
   Genes: PPa3 or PPa1 or PPa4 or PPa2 Closed in the default model.

3. PPi-dep.  Phosphofructokinase, EC 2.7.1.90
   Diphosphate, Pyrophosphate + Fructose 6-phosphate <-> Orthophosphate + H+, proton + Fructose 1,6-bisphosphate  (cytosol)
   Genes: AT1G20950 or AT1G76550 or AT1G12000 or MEE51

Subsystem: pyrophosphate recycling